# Cardiolipin Biosynthesis CL(13:0/i-19:0/i-21:0/25:0) (SMP0198626)

Organism: Homo sapiens
Category: Metabolite Pathway / Metabolic

## Summary
Cardiolipin (CL) is an important component of the inner mitochondrial membrane where it constitutes about 20% of the total lipid composition. It is essential for the optimal function of numerous enzymes that are involved in mitochondrial energy metabolism (Wikipedia). Cardiolipin biosynthesis occurs mainly in the mitochondria, but there also exists an alternative synthesis route for CDP-diacylglycerol that takes place in the endoplasmic reticulum. This second route may supplement this pathway. All membrane-localized enzymes are coloured dark green in the image. First, dihydroxyacetone phosphate (or glycerone phosphate) from glycolysis is used by the cytosolic enzyme glycerol-3-phosphate dehydrogenase [NAD(+)] to synthesize sn-glycerol 3-phosphate. Second, the mitochondrial outer membrane enzyme glycerol-3-phosphate acyltransferase esterifies an acyl-group to the sn-1 position of sn-glycerol 3-phosphate to form 1-acyl-sn-glycerol 3-phosphate (lysophosphatidic acid or LPA). Third, the enzyme 1-acyl-sn-glycerol-3-phosphate acyltransferase converts LPA into phosphatidic acid (PA or 1,2-diacyl-sn-glycerol 3-phosphate) by esterifying an acyl-group to the sn-2 position of the glycerol backbone. PA is then transferred to the inner mitochondrial membrane to continue cardiolipin synthesis. Fourth, magnesium-dependent phosphatidate cytidylyltransferase catalyzes the conversion of PA into CDP-diacylglycerol. Fifth, CDP-diacylglycerol--glycerol-3-phosphate 3-phosphatidyltransferase synthesizes phosphatidylglycerophosphate (PGP). Sixth, phosphatidylglycerophosphatase and protein-tyrosine phosphatase dephosphorylates PGP to form phosphatidylglycerol (PG). Last, cardiolipin synthase catalyzes the synthesis of cardiolipin by transferring a phosphatidyl group from a second CDP-diacylglycerol to PG. It requires a divalent metal cation cofactor.

## References
PMID 16678169, PMID 21173190, PMID 22409430, PMID 18238778, PMID 16460752, PMID 24549054, PMID 7772607, PMID 14702039, PMID 17974005